One subsystem of GCA_030284685.1 (dienerlab/2026_strain_course), a genome-scale metabolic model of an organism or community that the file does not name: 19 reactions.

1. Succinyl-CoA:acetyl-CoA C-acyltransferase, EC 2.3.1.16, 2.3.1.9
   CoA + 3-Oxoadipyl-CoA → Acetyl-CoA + Succinyl-CoA  (cytosol)
   KEGG R00829; MetaNetX MNXR94967

2. acetyl-CoA:propanoyl-CoA 2-C-acetyltransferase, EC 2.3.1.16, 2.3.1.9
   Acetyl-CoA + Propionyl-CoA ⇌ CoA + 2-Methylacetoacetyl-CoA  (cytosol)
   KEGG R00927; MetaNetX MNXR95195

3. butanoyl-CoA:acetyl-CoA C-butanoyltransferase, EC 2.3.1.16, 2.3.1.9
   Acetyl-CoA + Butyryl-CoA ⇌ CoA + 3-Oxohexanoyl-CoA  (cytosol)
   KEGG R01177; MetaNetX MNXR95196

4. Octanoyl-CoA:acetyl-CoA C-acyltransferase, EC 2.3.1.16, 2.3.1.9
   Acetyl-CoA + Octanoyl-CoA ⇌ CoA + 3-Oxodecanoyl-CoA  (cytosol)
   KEGG R03778; MetaNetX MNXR95198

5. myristoyl-CoA:acetylCoA C-myristoyltransferase, EC 2.3.1.16, 2.3.1.9
   Acetyl-CoA + Myristoyl-CoA ⇌ CoA + 3-Oxopalmitoyl-CoA  (cytosol)
   KEGG R03991; MetaNetX MNXR95203

6. Decanoyl-CoA:acetyl-CoA C-acyltransferase, EC 2.3.1.16, 2.3.1.9
   Acetyl-CoA + Decanoyl-CoA ⇌ CoA + 3-Oxododecanoyl-CoA  (cytosol)
   KEGG R04742; MetaNetX MNXR95200

7. Hexanoyl-CoA:acetyl-CoA C-acyltransferase, EC 2.3.1.16, 2.3.1.9
   Acetyl-CoA + Hexanoyl-CoA ⇌ CoA + 3-Oxooctanoyl-CoA  (cytosol)
   KEGG R04747; MetaNetX MNXR109092

8. rxn03796, EC 2.3.1.16, 2.3.1.9
   CoA + Benzoyl acetyl-CoA ⇌ H+ + Acetyl-CoA + Benzoyl-CoA  (cytosol)
   KEGG R05506; MetaNetX MNXR109642

9. Acyl-CoA:acetyl-CoA C-acyltransferase, EC 2.3.1.16, 2.3.1.9
   Acetyl-CoA + Acyl-CoA ⇌ CoA + 3-Oxoacyl-CoA  (cytosol)
   KEGG R00391; MetaNetX MNXR100928

10. Lauroyl-CoA:acetyl-CoA C-acyltransferase, EC 2.3.1.16, 2.3.1.9
   Acetyl-CoA + Lauroyl-CoA ⇌ CoA + 3-Oxotetradecanoyl-CoA  (cytosol)
   KEGG R03858; MetaNetX MNXR95201

11. rxn07681, EC 2.3.1.16, 2.3.1.9
   Acetyl-CoA + OPC6-CoA ⇌ CoA + 3-Oxo-OPC8-CoA  (cytosol)
   KEGG R07891; MetaNetX MNXR111474

12. rxn07685, EC 2.3.1.16, 2.3.1.9
   Acetyl-CoA + OPC4-CoA ⇌ CoA + 3-Oxo-OPC6-CoA  (cytosol)
   KEGG R07895; MetaNetX MNXR111478

13. rxn07689, EC 2.3.1.16, 2.3.1.9
   Acetyl-CoA + (+)-7-Isojasmonic acid CoA ⇌ CoA + 3-Oxo-OPC4-CoA  (cytosol)
   KEGG R07899; MetaNetX MNXR111482

14. rxn07727, EC 2.3.1.16, 2.3.1.9
   Acetyl-CoA + (4Z,7Z,10Z,13Z,16Z,19Z)-Docosahexaenoyl-CoA ⇌ CoA + (6Z,9Z,12Z,15Z,18Z,21Z)-3-Oxotetracosahexa-6,9,12,15,18,21-enoyl-CoA  (cytosol)
   KEGG R07937; MetaNetX MNXR111520

15. rxn07743, EC 2.3.1.16, 2.3.1.9
   Acetyl-CoA + (4Z,7Z,10Z,13Z,16Z)-Docosapentaenoyl-CoA ⇌ CoA + (6Z,9Z,12Z,15Z,18Z)-3-Oxotetracosapenta-6,9,12,15,18-enoyl-CoA  (cytosol)
   KEGG R07953; MetaNetX MNXR111536

16. 7-methyl-3-oxo-6-octenoyl-CoA:acetyl-CoA C-acyltransferase, EC 2.3.1.16, 2.3.1.9
   CoA + 7-Methyl-3-oxo-6-octenoyl-CoA ⇌ Acetyl-CoA + 5-Methylhex-4-enoyl-CoA  (cytosol)
   KEGG R08091; MetaNetX MNXR111670

17. 3-methylcrotonyl-CoA:acetyl-CoA C-acyltransferase, EC 2.3.1.16, 2.3.1.9
   CoA + 5-Methyl-3-oxo-4-hexenoyl-CoA ⇌ H+ + Acetyl-CoA + Dimethylacryloyl-CoA  (cytosol)
   KEGG R08095; MetaNetX MNXR111674

18. acetyl-CoA C-acyltransferase, putative / 3-ketoacyl-CoA thiolase, putative, EC 2.3.1.16, 2.3.1.9
   CoA + 3alpha,7alpha-Dihydroxy-5beta-24-oxocholestanoyl-CoA → Propionyl-CoA + Chenodeoxyglycocholoyl-CoA  (cytosol)

19. 3-ketoacyl-CoA thiolase, EC 2.3.1.16, 2.3.1.9
   CoA + 3-Oxostearoyl-CoA → H+ + Acetyl-CoA + Palmitoyl-CoA  (cytosol)

Subsystem: ethylbenzene degradation (anaerobic)